Microbial metabolism in diverse environments - Bradyrhizobium amphicarpaeae (part 2 of 3)
KEGG pathway brq01120
Organism: Bradyrhizobium amphicarpaeae (Prokaryotes > Bacteria > Alphaproteobacteria > Bradyrhizobium)
The steps and any description are KEGG's general ones. This genome's genes are matched to them by orthology.

Further reactions:
trans-Cinnamate <=> cis-3-(3-Carboxyethenyl)-3,5-cyclohexadiene-1,2-diol. trans-Cinnamate + Oxygen + NADH + H+ <=> cis-3-(3-Carboxyethenyl)-3,5-cyclohexadiene-1,2-diol + NAD+ (R06783, EC 1.14.12.19). Catalysed by 3-phenylpropionate/trans-cinnamate dioxygenase ferredoxin reductase component: CIT40_08685.
trans-3-Hydroxycinnamate <=> trans-2,3-Dihydroxycinnamate. trans-3-Hydroxycinnamate + Oxygen + NADH + H+ <=> trans-2,3-Dihydroxycinnamate + H2O + NAD+ (R06787, EC 1.14.13.127). Catalysed by 3-(3-hydroxy-phenyl)propionate hydroxylase: CIT40_00690, CIT40_07930, CIT40_18475.
Acetate <=> Acetyl phosphate. ATP + Acetate <=> ADP + Acetyl phosphate (R00315, EC 2.7.2.1). Catalysed by acetate kinase: CIT40_07070.
Acetate <=> Acetyl-CoA. ATP + Acetate + CoA <=> AMP + Diphosphate + Acetyl-CoA (R00235, EC 6.2.1.1). Catalysed by acetyl-CoA synthetase: CIT40_04665, CIT40_12475, acs (CIT40_32600).
10-Formyltetrahydrofolate <=> 5,10-Methenyltetrahydrofolate. 5,10-Methenyltetrahydrofolate + H2O <=> 10-Formyltetrahydrofolate + H+ (R01655, EC 3.5.4.9). Catalysed by methylenetetrahydrofolate dehydrogenase (NADP+) / methenyltetrahydrofolate cyclohydrolase: folD (CIT40_32725).
5,10-Methenyltetrahydrofolate <=> 5,10-Methylenetetrahydrofolate. 5,10-Methylenetetrahydrofolate + NADP+ <=> 5,10-Methenyltetrahydrofolate + NADPH (R01220, EC 1.5.1.5). Catalysed by methylenetetrahydrofolate dehydrogenase (NADP+) / methenyltetrahydrofolate cyclohydrolase: folD.
5,10-Methylenetetrahydrofolate <=> 5-Methyltetrahydrofolate. 5-Methyltetrahydrofolate + NAD+ <=> 5,10-Methylenetetrahydrofolate + NADH + H+ (R07168, EC 1.5.1.54). Catalysed by methylenetetrahydrofolate reductase (NADH): metF (CIT40_28000).
(2R)-3-Sulfolactate <=> 3-Sulfopyruvate. (2R)-3-Sulfolactate + NAD+ <=> 3-Sulfopyruvate + NADH + H+ (R07136, EC 1.1.1.37). Catalysed by malate dehydrogenase: mdh.
D-Galactonate <=> 2-Dehydro-3-deoxy-D-galactonate. D-Galactonate <=> 2-Dehydro-3-deoxy-D-galactonate + H2O (R03033, EC 4.2.1.6). Catalysed by galactonate dehydratase: CIT40_18430.
L-Aspartate <=> 4-Phospho-L-aspartate. ATP + L-Aspartate <=> ADP + 4-Phospho-L-aspartate (R00480, EC 2.7.2.4). Catalysed by aspartate kinase: CIT40_01305.
4-Phospho-L-aspartate <=> L-Aspartate 4-semialdehyde. L-Aspartate 4-semialdehyde + Orthophosphate + NADP+ <=> 4-Phospho-L-aspartate + NADPH + H+ (R02291, EC 1.2.1.11). Catalysed by aspartate-semialdehyde dehydrogenase: CIT40_15990, CIT40_32965.
3-Oxopropanoate <=> Acetyl-CoA. 3-Oxopropanoate + CoA + NAD+ <=> Acetyl-CoA + CO2 + NADH + H+ (R00705, EC 1.2.1.18, 1.2.1.27). Catalysed by malonate-semialdehyde dehydrogenase (acetylating) / methylmalonate-semialdehyde dehydrogenase: mmsA (CIT40_12455).
3-Oxopropanoate <=> Acetyl-CoA. 3-Oxopropanoate + CoA + NADP+ <=> Acetyl-CoA + CO2 + NADPH + H+ (R00706, EC 1.2.1.18). Catalysed by malonate-semialdehyde dehydrogenase (acetylating) / methylmalonate-semialdehyde dehydrogenase: mmsA.
Oxaloacetate <=> Phosphoenolpyruvate. ATP + Oxaloacetate <=> ADP + Phosphoenolpyruvate + CO2 (R00341, EC 4.1.1.49). Catalysed by phosphoenolpyruvate carboxykinase (ATP): CIT40_02120.
Methanol <=> Formaldehyde. Methanol + 2 Ferricytochrome cL <=> Formaldehyde + 2 Ferrocytochrome cL + 2 H+ (R01146, EC 1.1.2.10). Catalysed by lanthanide-dependent methanol dehydrogenase: xoxF5 (CIT40_23240).
Thiosulfate <=> Sulfate. Thiosulfate + 5 H2O + 8 Ferricytochrome c <=> 2 Sulfate + 8 Ferrocytochrome c + 10 H+ (R10151). Catalysed by L-cysteine S-thiosulfotransferase: soxA (CIT40_08120), soxA (CIT40_11175), soxA (CIT40_30405); L-cysteine S-thiosulfotransferase: soxX (CIT40_08135), soxX (CIT40_11160), soxX (CIT40_30390); S-sulfosulfanyl-L-cysteine sulfohydrolase: soxB (CIT40_11180), soxB (CIT40_30415); sulfane dehydrogenase subunit SoxC: soxC (CIT40_11185), soxC (CIT40_24485); sulfur-oxidizing protein SoxY: CIT40_08130, soxY (CIT40_11165), CIT40_23160, soxY (CIT40_30395); sulfur-oxidizing protein SoxZ: soxZ (CIT40_08125), soxZ (CIT40_11170), soxZ (CIT40_30400); S-disulfanyl-L-cysteine oxidoreductase SoxD: CIT40_11190, CIT40_24480.
Hydrogen sulfide <=> Sulfur. Hydrogen sulfide + 2 Ferricytochrome c <=> Sulfur + 2 Ferrocytochrome c + 2 H+ (R09499, EC 1.8.2.3). Catalysed by sulfide dehydrogenase [flavocytochrome c] flavoprotein chain: CIT40_08140.
(Z)-But-2-ene-1,2,3-tricarboxylate <=> (2S,3R)-3-Hydroxybutane-1,2,3-tricarboxylate. (2S,3R)-3-Hydroxybutane-1,2,3-tricarboxylate <=> (Z)-But-2-ene-1,2,3-tricarboxylate + H2O (R04425, EC 4.2.1.99). Catalysed by aconitate hydratase A / 2-methylisocitrate dehydratase: acnA.
Acetaldehyde <=> Acetate. Acetaldehyde + NAD+ + H2O <=> Acetate + NADH + H+ (R00710, EC 1.2.1.3). Catalysed by aldehyde dehydrogenase (NAD+): CIT40_03445, CIT40_08595.
Acetaldehyde <=> Acetate. Acetaldehyde + NADP+ + H2O <=> Acetate + NADPH + H+ (R00711, EC 1.2.1.-). Catalysed by aldehyde dehydrogenase: adh (CIT40_16405).
Acetylene <=> Ethylene. Acetylene + Reduced ferredoxin + 2 H+ + ATP + H2O <=> Ethylene + Oxidized ferredoxin + ADP + Orthophosphate (R05496, EC 1.18.6.1). Catalysed by nitrogenase molybdenum-iron protein alpha chain: nifD (CIT40_00850); nitrogenase iron protein NifH: nifH (CIT40_01055); nitrogenase molybdenum-iron protein beta chain: nifK (CIT40_00855).
Glycolate <=> Glyoxylate. Glycolate + NADP+ <=> Glyoxylate + NADPH + H+ (R00465, EC 1.1.1.79). Catalysed by glyoxylate/hydroxypyruvate reductase: CIT40_25385, CIT40_27145.
Glycolate <=> Glyoxylate. Glycolate + Oxygen <=> Glyoxylate + Hydrogen peroxide (R00475, EC 1.1.3.15). Catalysed by glycolate dehydrogenase FAD-linked subunit: CIT40_03770; glycolate dehydrogenase FAD-binding subunit: CIT40_03775; glycolate dehydrogenase iron-sulfur subunit: glcF (CIT40_03780).
Glycolate <=> Glyoxylate. Glycolate + Acceptor <=> Glyoxylate + Reduced acceptor (R00476, EC 1.1.99.14). Catalysed by glycolate dehydrogenase FAD-linked subunit: CIT40_03770; glycolate dehydrogenase FAD-binding subunit: CIT40_03775; glycolate dehydrogenase iron-sulfur subunit: glcF.
Glycolate <=> Glyoxylate. Glycolate + NAD+ <=> Glyoxylate + NADH + H+ (R00717, EC 1.1.1.26). Catalysed by glyoxylate reductase: CIT40_31570.
Fumarate + Acetoacetate <=> 4-Fumarylacetoacetate. Acetoacetate + Fumarate <=> 4-Fumarylacetoacetate + H2O (R01364, EC 3.7.1.2). Catalysed by fumarylacetoacetase: fahA (CIT40_00710).
(S)-Malate <=> Glyoxylate. (S)-Malate + CoA <=> Acetyl-CoA + H2O + Glyoxylate (R00472, EC 2.3.3.9). Catalysed by malate synthase: CIT40_27725.
Pyruvate <=> Phosphoenolpyruvate. ATP + Pyruvate <=> ADP + Phosphoenolpyruvate (R00200, EC 2.7.1.40). Catalysed by pyruvate kinase: pyk (CIT40_26965).
Pyruvate <=> Acetyl-CoA. Pyruvate + CoA + NAD+ <=> Acetyl-CoA + CO2 + NADH + H+ (R00209, EC 1.2.1.104). Catalysed by pyruvate dehydrogenase E1 component subunit alpha: pdhA (CIT40_16400); pyruvate dehydrogenase E1 component subunit beta: CIT40_16395; pyruvate dehydrogenase E1 component: CIT40_08590; dihydrolipoyl dehydrogenase: lpdA (CIT40_00170), lpdA (CIT40_16370); pyruvate dehydrogenase E2 component (dihydrolipoyllysine-residue acetyltransferase): CIT40_16380.
Pyruvate + Succinate semialdehyde <=> 2,4-Dihydroxyhept-2-enedioate. Succinate semialdehyde + Pyruvate <=> 2,4-Dihydroxyhept-2-enedioate (R01647, EC 4.1.2.52). Catalysed by 4-hydroxy-2-oxoheptanedioate aldolase: CIT40_09340, CIT40_20525.
Succinate semialdehyde <=> Succinate. Succinate semialdehyde + NAD+ + H2O <=> Succinate + NADH + H+ (R00713, EC 1.2.1.16). Catalysed by succinate-semialdehyde dehydrogenase / glutarate-semialdehyde dehydrogenase: CIT40_31365.
Succinate semialdehyde <=> Succinate. Succinate semialdehyde + NADP+ + H2O <=> Succinate + NADPH + H+ (R00714, EC 1.2.1.16, 1.2.1.79). Catalysed by succinate-semialdehyde dehydrogenase / glutarate-semialdehyde dehydrogenase: CIT40_31365.
(S)-3-Hydroxybutanoyl-CoA <=> Acetoacetyl-CoA. (S)-3-Hydroxybutanoyl-CoA + NADP+ <=> Acetoacetyl-CoA + NADPH + H+ (R01976, EC 1.1.1.157). Catalysed by 3-hydroxybutyryl-CoA dehydrogenase: CIT40_02735, CIT40_22415, CIT40_23290.
3-Methyl-cis,cis-hexadienedioate <=> 3-Methylmuconolactone (R09229, EC 5.5.1.1). Catalysed by muconate cycloisomerase: CIT40_29575.
L-Glutamate <=> L-Glutamine. 2 L-Glutamate + NADP+ <=> L-Glutamine + 2-Oxoglutarate + NADPH + H+ (R00114, EC 1.4.1.13). Catalysed by glutamate synthase (NADPH) large chain: gltB; glutamate synthase (NADPH) small chain: CIT40_03255.
2-Oxoglutarate <=> Succinyl-CoA. 2-Oxoglutarate + CoA + NAD+ <=> Succinyl-CoA + CO2 + NADH + H+ (R08549, EC 1.2.1.105). Catalysed by 2-oxoglutarate dehydrogenase E1 component: CIT40_00155; dihydrolipoyl dehydrogenase: lpdA; 2-oxoglutarate dehydrogenase E2 component (dihydrolipoamide succinyltransferase): odhB (CIT40_00160).
4-Aminobutanoate <=> Succinate semialdehyde. 4-Aminobutanoate + Pyruvate <=> Succinate semialdehyde + L-Alanine (R10178, EC 2.6.1.96). Catalysed by 4-aminobutyrate---pyruvate transaminase: CIT40_13380.
L-Glutamate <=> L-Glutamyl-tRNA(Glu). tRNA(Glu) + L-Glutamate + ATP <=> L-Glutamyl-tRNA(Glu) + Diphosphate + AMP (R05578, EC 6.1.1.17). Catalysed by glutamyl-tRNA synthetase: gltX (CIT40_16585).
(S)-4-Amino-5-oxopentanoate <=> 5-Aminolevulinate. 5-Aminolevulinate <=> (S)-4-Amino-5-oxopentanoate (R02272, EC 5.4.3.8). Catalysed by glutamate-1-semialdehyde 2,1-aminomutase: CIT40_25035.
5-Aminolevulinate <=> Porphobilinogen. 2 5-Aminolevulinate <=> Porphobilinogen + 2 H2O (R00036, EC 4.2.1.24). Catalysed by porphobilinogen synthase: hemB (CIT40_17475).
Porphobilinogen <=> Hydroxymethylbilane. 4 Porphobilinogen + H2O <=> Hydroxymethylbilane + 4 Ammonia (R00084, EC 2.5.1.61). Catalysed by hydroxymethylbilane synthase: hemC (CIT40_06485), hemC (CIT40_24010).
Hydroxymethylbilane <=> Uroporphyrinogen III. Hydroxymethylbilane <=> Uroporphyrinogen III + H2O (R03165, EC 4.2.1.75). Catalysed by uroporphyrinogen-III synthase: CIT40_21760, CIT40_32625.
Uroporphyrinogen III <=> Precorrin 2. 2 S-Adenosyl-L-methionine + Uroporphyrinogen III <=> 2 S-Adenosyl-L-homocysteine + Precorrin 2 (R03194, EC 2.1.1.107). Catalysed by uroporphyrin-III C-methyltransferase / precorrin-2 dehydrogenase / sirohydrochlorin ferrochelatase: cysG (CIT40_27710); uroporphyrin-III C-methyltransferase: cobA (CIT40_10850).
Precorrin 2 <=> Sirohydrochlorin. Precorrin 2 + NAD+ <=> Sirohydrochlorin + NADH + H+ (R03947, EC 1.3.1.76). Catalysed by uroporphyrin-III C-methyltransferase / precorrin-2 dehydrogenase / sirohydrochlorin ferrochelatase: cysG.
Isocitrate <=> Glyoxylate. Isocitrate <=> Succinate + Glyoxylate (R00479, EC 4.1.3.1). Catalysed by isocitrate/methylisocitrate lyase: CIT40_06745.
3-Phospho-D-glycerate <=> 3-Phosphonooxypyruvate. 3-Phospho-D-glycerate + NAD+ <=> 3-Phosphonooxypyruvate + NADH + H+ (R01513, EC 1.1.1.95). Catalysed by D-3-phosphoglycerate dehydrogenase / 2-oxoglutarate reductase: serA (CIT40_04500), CIT40_09070, CIT40_10440, CIT40_15550, CIT40_24585, CIT40_26600, serA (CIT40_29245).
D-Fructose 6-phosphate <=> D-Erythrose 4-phosphate. D-Fructose 6-phosphate + Orthophosphate <=> Acetyl phosphate + D-Erythrose 4-phosphate + H2O (R00761, EC 4.1.2.22). Catalysed by xylulose-5-phosphate/fructose-6-phosphate phosphoketolase: CIT40_07075.
D-Ribose 5-phosphate <=> 5-Phospho-alpha-D-ribose 1-diphosphate. ATP + D-Ribose 5-phosphate <=> AMP + 5-Phospho-alpha-D-ribose 1-diphosphate (R01049, EC 2.7.6.1). Catalysed by ribose-phosphate pyrophosphokinase: CIT40_04225, CIT40_10115.
D-Lysine <=> 6-Amino-2-oxohexanoate. D-Lysine + 2-Oxo acid <=> 6-Amino-2-oxohexanoate + D-Amino acid (R02851, EC 2.6.1.21). Catalysed by D-alanine transaminase: CIT40_03495.
L-Serine <=> O-Acetyl-L-serine. L-Serine + Acetyl-CoA <=> O-Acetyl-L-serine + CoA (R00586, EC 2.3.1.30). Catalysed by serine O-acetyltransferase: cysE (CIT40_01075), cysE (CIT40_19890), CIT40_27060.
Hydrogen sulfide + O-Acetyl-L-serine <=> Acetate + L-Cysteine. O-Acetyl-L-serine + Hydrogen sulfide <=> L-Cysteine + Acetate (R00897, EC 2.5.1.47). Catalysed by cysteine synthase: CIT40_14885, cysK (CIT40_15960).
L-Serine <=> 5,10-Methylenetetrahydromethanopterin. L-Serine + 5,6,7,8-Tetrahydromethanopterin <=> 5,10-Methylenetetrahydromethanopterin + Glycine + H2O (R09099, EC 2.1.2.1). Catalysed by glycine hydroxymethyltransferase: glyA.
2-Phospho-D-glycerate <=> 3-Phospho-D-glycerate (R01518, EC 5.4.2.11). Catalysed by 2,3-bisphosphoglycerate-dependent phosphoglycerate mutase: CIT40_32010.
alpha-D-Glucose 6-phosphate <=> beta-D-Fructose 6-phosphate (R02740, EC 5.3.1.9). Catalysed by transaldolase / glucose-6-phosphate isomerase: CIT40_25625.
Homogentisate <=> 4-Maleylacetoacetate. Homogentisate + Oxygen <=> 4-Maleylacetoacetate (R02519, EC 1.13.11.5). Catalysed by homogentisate 1,2-dioxygenase: hmgA (CIT40_00705).
4-Maleylacetoacetate <=> 4-Fumarylacetoacetate (R03181, EC 5.2.1.2). Catalysed by maleylacetoacetate isomerase: maiA (CIT40_01850).
Benzene-1,2,4-triol <=> 2-Maleylacetate. Benzene-1,2,4-triol + Oxygen <=> 2-Maleylacetate (R03891, EC 1.13.11.37). Catalysed by hydroxyquinol 1,2-dioxygenase: CIT40_08495, CIT40_11000.
Benzene-1,2,4-triol <=> 3-Hydroxy-cis,cis-muconate. Benzene-1,2,4-triol + Oxygen <=> 3-Hydroxy-cis,cis-muconate (R04061, EC 1.13.11.37). Catalysed by hydroxyquinol 1,2-dioxygenase: CIT40_08495, CIT40_11000.
2,5-Dihydroxybenzoate <=> Maleylpyruvate. 2,5-Dihydroxybenzoate + Oxygen <=> Maleylpyruvate (R02656, EC 1.13.11.4). Catalysed by gentisate 1,2-dioxygenase: gtdA (CIT40_01845).
3-Fumarylpyruvate <=> Fumarate + Pyruvate. 3-Fumarylpyruvate + H2O <=> Fumarate + Pyruvate (R01085, EC 3.7.1.20). Catalysed by fumarylpyruvate hydrolase: CIT40_21660, CIT40_25835.
Phenol <=> Catechol. Phenol + Oxygen + NADPH + H+ <=> Catechol + NADP+ + H2O (R00815, EC 1.14.13.7). Catalysed by phenol 2-monooxygenase (NADPH): CIT40_13830.
3,4-Dihydroxybenzoate <=> 3-Carboxy-cis,cis-muconate. 3,4-Dihydroxybenzoate + Oxygen <=> 3-Carboxy-cis,cis-muconate (R01631, EC 1.13.11.3). Catalysed by protocatechuate 3,4-dioxygenase, alpha subunit: pcaG (CIT40_05930), pcaG (CIT40_30880); protocatechuate 3,4-dioxygenase, beta subunit: pcaH (CIT40_05925), pcaH (CIT40_30885).
Formate <=> CO2. Formate + NAD+ <=> H+ + CO2 + NADH (R00519, EC 1.17.1.9). Catalysed by formate dehydrogenase major subunit: fdhF (CIT40_05845), fdhF (CIT40_10215), CIT40_24525; formate dehydrogenase iron-sulfur subunit: CIT40_10220, fdh3B (CIT40_24530); formate dehydrogenase subunit delta: CIT40_10205; formate dehydrogenase subunit gamma: CIT40_10225, CIT40_24535; formate dehydrogenase beta subunit: CIT40_05840.
4-Hydroxybenzoate <=> 3,4-Dihydroxybenzoate. 4-Hydroxybenzoate + Oxygen + NADPH + H+ <=> 3,4-Dihydroxybenzoate + NADP+ + H2O (R01298, EC 1.14.13.2). Catalysed by p-hydroxybenzoate 3-monooxygenase: pobA (CIT40_05940), pobA (CIT40_28150).
4-Hydroxybenzoate <=> 4-Hydroxybenzoyl-CoA. ATP + 4-Hydroxybenzoate + CoA <=> AMP + Diphosphate + 4-Hydroxybenzoyl-CoA (R01300, EC 6.2.1.27). Catalysed by 4-hydroxybenzoate-CoA ligase: CIT40_30030.
Benzoyl-CoA <=> 2,3-Epoxy-2,3-dihydrobenzoyl-CoA. Benzoyl-CoA + NADPH + H+ + Oxygen <=> 2,3-Epoxy-2,3-dihydrobenzoyl-CoA + NADP+ + H2O (R09555, EC 1.14.13.208). Catalysed by benzoyl-CoA 2,3-epoxidase subunit B: boxB (CIT40_30010).
4-Hydroxybenzoate <=> 4-Hydroxybenzoyl-CoA. 4-Hydroxybenzoyl-CoA + H2O <=> 4-Hydroxybenzoate + CoA (R01301, EC 3.1.2.23). Catalysed by 4-hydroxybenzoyl-CoA thioesterase: CIT40_28190.
Benzoate <=> Benzoyl-CoA. ATP + Benzoate + CoA <=> AMP + Diphosphate + Benzoyl-CoA (R01422, EC 6.2.1.25). Catalysed by 4-hydroxybenzoate-CoA ligase: CIT40_30030.
2,3-Dihydroxytoluene <=> 2-Hydroxy-6-keto-2,4-heptadienoate. 2,3-Dihydroxytoluene + Oxygen <=> 2-Hydroxy-6-keto-2,4-heptadienoate (R04089, EC 1.13.11.2). Catalysed by catechol 2,3-dioxygenase: CIT40_30360.
6-Hydroxynicotinate <=> 6-Oxo-1,4,5,6-tetrahydronicotinate. 6-Hydroxynicotinate + Reduced ferredoxin <=> 6-Oxo-1,4,5,6-tetrahydronicotinate + Oxidized ferredoxin (R03164, EC 1.3.7.1). Catalysed by 6-hydroxynicotinate reductase: CIT40_11910.
6-Oxo-1,4,5,6-tetrahydronicotinate <=> 2-Formylglutarate. 6-Oxo-1,4,5,6-tetrahydronicotinate + 2 H2O <=> 2-Formylglutarate + Ammonia (R07984, EC 3.5.2.18). Catalysed by enamidase: CIT40_11960.
Formaldehyde <=> S-(Hydroxymethyl)glutathione. Glutathione + Formaldehyde <=> S-(Hydroxymethyl)glutathione (R06982, EC 4.4.1.22). Catalysed by S-(hydroxymethyl)glutathione synthase: gfa (CIT40_23255).
S-(Hydroxymethyl)glutathione <=> S-Formylglutathione. S-(Hydroxymethyl)glutathione + NAD+ <=> S-Formylglutathione + NADH + H+ (R06983, EC 1.1.1.284). Catalysed by S-(hydroxymethyl)glutathione dehydrogenase / alcohol dehydrogenase: CIT40_23250, CIT40_28425, CIT40_29380.
S-Formylglutathione <=> Formate. S-Formylglutathione + H2O <=> Formate + Glutathione (R00527, EC 3.1.2.12). Catalysed by S-formylglutathione hydrolase: fghA (CIT40_23105).
3-Cresol <=> 2,3-Dihydroxytoluene. 3-Cresol + Oxygen + NADPH + H+ <=> 2,3-Dihydroxytoluene + NADP+ + H2O (R03566, EC 1.14.13.7). Catalysed by phenol 2-monooxygenase (NADPH): CIT40_13830.
D-Gluconic acid <=> 6-Phospho-D-gluconate. ATP + D-Gluconic acid <=> ADP + 6-Phospho-D-gluconate (R01737, EC 2.7.1.12). Catalysed by gluconokinase: CIT40_25645.
2-Dehydro-3-deoxy-D-gluconate <=> (4S)-4,6-Dihydroxy-2,5-dioxohexanoate. 2-Dehydro-3-deoxy-D-gluconate + NAD+ <=> (4S)-4,6-Dihydroxy-2,5-dioxohexanoate + NADH + H+ (R01542, EC 1.1.1.127). Catalysed by 2-dehydro-3-deoxy-D-gluconate 5-dehydrogenase: CIT40_14305.
L-Aspartate 4-semialdehyde <=> (2S,4S)-4-Hydroxy-2,3,4,5-tetrahydrodipicolinate. L-Aspartate 4-semialdehyde + Pyruvate <=> (2S,4S)-4-Hydroxy-2,3,4,5-tetrahydrodipicolinate + H2O (R10147, EC 4.3.3.7). Catalysed by 4-hydroxy-tetrahydrodipicolinate synthase: CIT40_04585, CIT40_04980, dapA (CIT40_17655), CIT40_18660, dapA (CIT40_25760), CIT40_29265.
2-Oxohept-3-enedioate <=> 2,4-Dihydroxyhept-2-enedioate. 2-Oxohept-3-enedioate + H2O <=> 2,4-Dihydroxyhept-2-enedioate (R04132, EC 4.2.1.-). Catalysed by 2-oxo-hept-3-ene-1,7-dioate hydratase: hpaH (CIT40_09330), hpaH (CIT40_29085).
Pimeloyl-CoA <=> 6-Carboxyhex-2-enoyl-CoA. Pimeloyl-CoA + NAD+ <=> 6-Carboxyhex-2-enoyl-CoA + NADH + H+ (R05311, EC 1.3.1.62). Catalysed by pimeloyl-CoA dehydrogenase large subunit: pimC (CIT40_28050); pimeloyl-CoA dehydrogenase small subunit: pimD (CIT40_28045).
3-Hydroxypimeloyl-CoA <=> 3-Oxopimeloyl-CoA. 3-Hydroxypimeloyl-CoA + NAD+ <=> 3-Oxopimeloyl-CoA + NADH + H+ (R05305, EC 1.1.1.35). Catalysed by 3-hydroxyacyl-CoA dehydrogenase / enoyl-CoA hydratase / 3-hydroxybutyryl-CoA epimerase: CIT40_02195, CIT40_06620; 3-hydroxyacyl-CoA dehydrogenase: CIT40_28065.
3-Oxopimeloyl-CoA <=> Glutaryl-CoA. 3-Oxopimeloyl-CoA + CoA <=> Glutaryl-CoA + Acetyl-CoA (R05586, EC 2.3.1.16). Catalysed by acetyl-CoA acyltransferase: CIT40_02960, CIT40_04505, CIT40_28055.
Xanthine <=> Urate. Xanthine + NAD+ + H2O <=> Urate + NADH + H+ (R02103, EC 1.17.1.4). Catalysed by xanthine dehydrogenase YagR molybdenum-binding subunit: CIT40_05440, CIT40_10460; xanthine dehydrogenase YagS FAD-binding subunit: CIT40_05435, CIT40_10465; xanthine dehydrogenase small subunit: CIT40_23585; xanthine dehydrogenase YagT iron-sulfur-binding subunit: CIT40_05430, CIT40_10470.
5-Hydroxyisourate <=> 5-Hydroxy-2-oxo-4-ureido-2,5-dihydro-1H-imidazole-5-carboxylate. 5-Hydroxyisourate + H2O <=> 5-Hydroxy-2-oxo-4-ureido-2,5-dihydro-1H-imidazole-5-carboxylate (R06601, EC 3.5.2.17). Catalysed by 5-hydroxyisourate hydrolase: CIT40_11330.
(S)-Allantoin <=> Allantoate. (S)-Allantoin + H2O <=> Allantoate (R02425, EC 3.5.2.5). Catalysed by allantoinase: puuE (CIT40_22975).
Urea <=> HCO3- + Ammonia. Urea + 2 H2O <=> HCO3- + 2 Ammonia (R13420, EC 3.5.1.5). Catalysed by urease subunit alpha: ureC (CIT40_27810); urease subunit beta: CIT40_27815; urease subunit gamma: CIT40_27820.
Ammonia <=> L-Glutamine. ATP + L-Glutamate + Ammonia <=> ADP + Orthophosphate + L-Glutamine (R00253, EC 6.3.1.2). Catalysed by glutamine synthetase: CIT40_13555, glnA (CIT40_17135), CIT40_30065.
Allantoate <=> (S)-Ureidoglycine. Allantoate + H2O <=> (S)-Ureidoglycine + Ammonia + CO2 (R02423, EC 3.5.3.9). Catalysed by allantoate deiminase: CIT40_22920.
(S)-Allantoin <=> (R)(-)-Allantoin (R03925, EC 5.1.99.3). Catalysed by allantoin racemase: CIT40_11360, CIT40_19840.
Urate <=> 5-Hydroxyisourate. Urate + NADH + H+ + Oxygen <=> 5-Hydroxyisourate + NAD+ + H2O (R09514, EC 1.14.13.113). Catalysed by FAD-dependent urate hydroxylase: CIT40_10920.
Acrylic acid <=> Propenoyl-CoA. Acetyl-CoA + Acrylic acid <=> Acetate + Propenoyl-CoA (R05509, EC 2.8.3.12). Catalysed by glutaconate CoA-transferase, subunit A: CIT40_23740; glutaconate CoA-transferase, subunit B: CIT40_23735.
Acrylic acid <=> Acrylamide. Acrylic acid + Ammonia <=> Acrylamide + H2O (R05551, EC 3.5.1.4). Catalysed by amidase: CIT40_01135, CIT40_01400, CIT40_04945, CIT40_09050, CIT40_11355, CIT40_12145, CIT40_25505, CIT40_28415, CIT40_30615.
Acrylamide <=> Acrylonitrile. Acrylamide <=> Acrylonitrile + H2O (R05379, EC 4.2.1.84). Catalysed by nitrile hydratase subunit alpha: nthA (CIT40_15185); nitrile hydratase subunit beta: nthB (CIT40_15180).
3'-Phosphoadenylyl sulfate <=> Adenylyl sulfate. 3'-Phosphoadenylyl sulfate + H2O <=> Adenylyl sulfate + Orthophosphate (R00508, EC 3.1.3.7). Catalysed by 3'(2'), 5'-bisphosphate nucleotidase: CIT40_05260.
Sulfite <=> Sulfate. Sulfite + H2O + 2 Ferricytochrome c <=> Sulfate + 2 Ferrocytochrome c + 2 H+ (R00528, EC 1.8.2.1). Catalysed by sulfite dehydrogenase (cytochrome) subunit B: CIT40_05060; sulfite dehydrogenase (cytochrome) subunit A: CIT40_05065.
O-Succinyl-L-homoserine + Hydrogen sulfide <=> L-Homocysteine + Succinate (R01288, EC 2.5.1.-). Catalysed by O-succinylhomoserine sulfhydrylase: CIT40_29880.
Hydrogen sulfide <=> Polysulfide. n Hydrogen sulfide + n Quinone <=> Polysulfide + n Hydroquinone (R10152, EC 1.8.5.4). Catalysed by sulfide:quinone oxidoreductase: CIT40_20895.
3-Oxoadipate <=> 2-Maleylacetate. 3-Oxoadipate + NAD+ <=> 2-Maleylacetate + NADH + H+ (R02988, EC 1.3.1.32). Catalysed by maleylacetate reductase: CIT40_11015, CIT40_30485.
3-Oxoadipate <=> 2-Maleylacetate. 3-Oxoadipate + NADP+ <=> 2-Maleylacetate + NADPH + H+ (R02989, EC 1.3.1.32). Catalysed by maleylacetate reductase: CIT40_11015, CIT40_30485.
Methanethiol <=> Dimethyl sulfide. S-Adenosyl-L-methionine + Methanethiol <=> S-Adenosyl-L-homocysteine + Dimethyl sulfide (R11546, EC 2.1.1.334). Catalysed by methanethiol S-methyltransferase: CIT40_02495, CIT40_20695.
Anthranilate <=> Anthraniloyl-CoA. ATP + Anthranilate + CoA <=> AMP + Diphosphate + Anthraniloyl-CoA (R00982, EC 6.2.1.32). Catalysed by 2-aminobenzoate-CoA ligase: CIT40_22355.
Anthraniloyl-CoA <=> 2-Amino-5-oxocyclohex-1-enecarbonyl-CoA. Anthraniloyl-CoA + Oxygen + 2 NADH + 2 H+ <=> 2-Amino-5-oxocyclohex-1-enecarbonyl-CoA + H2O + 2 NAD+ (R03998, EC 1.14.13.40). Catalysed by anthraniloyl-CoA monooxygenase: CIT40_22380.
Anthraniloyl-CoA <=> 2-Amino-5-oxocyclohex-1-enecarbonyl-CoA. Anthraniloyl-CoA + Oxygen + 2 NADPH + 2 H+ <=> 2-Amino-5-oxocyclohex-1-enecarbonyl-CoA + H2O + 2 NADP+ (R03999, EC 1.14.13.40). Catalysed by anthraniloyl-CoA monooxygenase: CIT40_22380.
Nitrogen <=> Ammonia. 16 ATP + Nitrogen + 8 Reduced ferredoxin + 8 H+ + 16 H2O <=> 16 Orthophosphate + 16 ADP + 8 Oxidized ferredoxin + 2 Ammonia + Hydrogen (R05185, EC 1.18.6.1). Catalysed by nitrogenase molybdenum-iron protein alpha chain: nifD; nitrogenase iron protein NifH: nifH; nitrogenase molybdenum-iron protein beta chain: nifK.
Thiosulfate <=> Sulfite. Thiosulfate + Cyanide ion <=> Sulfite + Thiocyanate (R01931, EC 2.8.1.1). Catalysed by thiosulfate/3-mercaptopyruvate sulfurtransferase: CIT40_07285, CIT40_20670, sseA (CIT40_25315).
Parapyruvate <=> Pyruvate. Parapyruvate <=> 2 Pyruvate (R00008, EC 4.1.3.17). Catalysed by 4-hydroxy-4-methyl-2-oxoglutarate aldolase: CIT40_12015.
D-Glucose 1-phosphate <=> UDP-glucose. UTP + D-Glucose 1-phosphate <=> Diphosphate + UDP-glucose (R00289, EC 2.7.7.9). Catalysed by UTP--glucose-1-phosphate uridylyltransferase: CIT40_27590.
UDP-glucose <=> UDP-glucuronate. UDP-glucose + H2O + 2 NAD+ <=> UDP-glucuronate + 2 NADH + 2 H+ (R00286, EC 1.1.1.22). Catalysed by UDPglucose 6-dehydrogenase: CIT40_29650.
4-Carboxy-4-hydroxy-2-oxoadipate <=> Pyruvate + Oxaloacetate. 4-Carboxy-4-hydroxy-2-oxoadipate <=> Oxaloacetate + Pyruvate (R00350, EC 4.1.3.17). Catalysed by 4-hydroxy-4-methyl-2-oxoglutarate aldolase: CIT40_12015.
O-Phospho-L-serine <=> L-Serine. O-Phospho-L-serine + H2O <=> L-Serine + Orthophosphate (R00582, EC 3.1.3.3). Catalysed by phosphoserine phosphatase: serB (CIT40_24370).
Ethanol <=> Acetaldehyde. Ethanol + NAD+ <=> Acetaldehyde + NADH + H+ (R00754, EC 1.1.1.1). Catalysed by S-(hydroxymethyl)glutathione dehydrogenase / alcohol dehydrogenase: CIT40_23250, CIT40_28425, CIT40_29380; alcohol dehydrogenase, propanol-preferring: CIT40_08425, CIT40_13230, adhP (CIT40_20290), CIT40_22325.
D-Fructose 1-phosphate <=> Glycerone phosphate. D-Fructose 1-phosphate <=> Glycerone phosphate + D-Glyceraldehyde (R02568, EC 4.1.2.13). Catalysed by fructose-bisphosphate aldolase, class I: CIT40_27470; fructose-bisphosphate aldolase, class II: fba.
D-Glucose 1-phosphate <=> alpha-D-Glucose. D-Glucose 1-phosphate + H2O <=> alpha-D-Glucose + Orthophosphate (R00947, EC 3.1.3.10). Catalysed by glucose-1-phosphatase: CIT40_02660, CIT40_16540.
alpha-D-Glucose <=> beta-D-Glucose (R01602, EC 5.1.3.3). Catalysed by aldose 1-epimerase: CIT40_10575.
beta-D-Glucose <=> D-Glucono-1,5-lactone. beta-D-Glucose + NAD+ <=> D-Glucono-1,5-lactone + NADH + H+ (R01520, EC 1.1.1.47). Catalysed by glucose 1-dehydrogenase: CIT40_25855, CIT40_27230.
D-Glucono-1,5-lactone <=> D-Gluconic acid. D-Glucono-1,5-lactone + H2O <=> D-Gluconic acid (R01519, EC 3.1.1.17). Catalysed by gluconolactonase: CIT40_08560, CIT40_08600, CIT40_23625, CIT40_24070, CIT40_25350.
beta-D-Glucose <=> D-Glucono-1,5-lactone. beta-D-Glucose + NADP+ <=> D-Glucono-1,5-lactone + NADPH + H+ (R01521, EC 1.1.1.47). Catalysed by glucose 1-dehydrogenase: CIT40_25855, CIT40_27230.
beta-D-Glucose <=> beta-D-Glucose 6-phosphate. ATP + beta-D-Glucose <=> ADP + beta-D-Glucose 6-phosphate (R01600, EC 2.7.1.2). Catalysed by glucokinase: glk (CIT40_15505).
alpha-D-Glucose <=> alpha-D-Glucose 6-phosphate. ATP + alpha-D-Glucose <=> ADP + alpha-D-Glucose 6-phosphate (R01786, EC 2.7.1.2). Catalysed by glucokinase: glk.
D-Glucose 1-phosphate <=> alpha-D-Glucose 6-phosphate (R00959, EC 5.4.2.2). Catalysed by phosphoglucomutase: pgm (CIT40_06445); phosphomannomutase / phosphoglucomutase: CIT40_29635.
4-Methoxybenzoate <=> 4-Hydroxybenzoate. 4-Methoxybenzoate + Reduced acceptor + Oxygen <=> 4-Hydroxybenzoate + Formaldehyde + Acceptor + H2O (R01306, EC 1.14.99.15). Catalysed by 4-methoxybenzoate monooxygenase (O-demethylating): CIT40_30200.
Benzoyl phosphate <=> Benzoate. Benzoyl phosphate + H2O <=> Benzoate + Orthophosphate (R01421, EC 3.6.1.7). Catalysed by acylphosphatase: CIT40_18360.
Pyridoxamine <=> Pyridoxal. Pyridoxamine + H2O + Oxygen <=> Pyridoxal + Ammonia + Hydrogen peroxide (R01710, EC 1.4.3.5). Catalysed by pyridoxamine 5'-phosphate oxidase: pdxH (CIT40_07720).
Pyridoxine <=> Pyridoxal. Pyridoxine + Oxygen <=> Pyridoxal + Hydrogen peroxide (R01711, EC 1.4.3.5). Catalysed by pyridoxamine 5'-phosphate oxidase: pdxH.
L-Homoserine <=> O-Phospho-L-homoserine. ATP + L-Homoserine <=> ADP + O-Phospho-L-homoserine (R01771, EC 2.7.1.39). Catalysed by homoserine kinase type II: CIT40_28760.
O-Phospho-L-homoserine <=> L-Threonine. O-Phospho-L-homoserine + H2O <=> L-Threonine + Orthophosphate (R01466, EC 4.2.3.1). Catalysed by threonine synthase: thrC (CIT40_02295), CIT40_05170, CIT40_16365.
